One subsystem of OptFlux repository model iCG230, a genome-scale metabolic model of an organism that the file does not name: 3 reactions and 3 genes.

1. phosphoglycerate dehydrogenase, EC 1.1.1.95
   3-Phospho-D-glycerate + Nicotinamide adenine dinucleotide_C21H26N7O14P2 ⇌ 3-Phosphohydroxypyruvate + H+_H + Nicotinamide adenine dinucleotide - reduced_C21H27N7O14P2  (cytosol)
   Genes: BPLAN_357
   Evidence: PMID 19880743

2. phosphoserine transaminase, EC 2.6.1.52
   3-Phosphohydroxypyruvate + L-Glutamate_C5H8NO4 ⇌ 2-Oxoglutarate + O-Phospho-L-serine_C3H6NO6P  (cytosol)
   Genes: (BPLAN_212) or (BPLAN_490)
   Evidence: PMID 19880743

3. phosphoserine phosphatase (L-serine), EC 3.1.3.3
   H2O_H2O + O-Phospho-L-serine_C3H6NO6P → Phosphate_HO4P + L-Serine_C3H7NO3  (cytosol)

Genes: BPLAN_357, BPLAN_212, BPLAN_490

Subsystem: Glycine and Serine Metabolism